A KEGG organism pathway
Organism: Acetivibrio thermocellus DSM 1313 (Prokaryotes > Bacteria > Clostridia > Acetivibrio)
Projected from a reference pathway through KEGG orthologs, so not all of it need apply to this organism.

[Reactions]
- L-Aspartate => 4-Phospho-L-aspartate. ATP + L-Aspartate <=> ADP + 4-Phospho-L-aspartate (R00480, EC 2.7.2.4). Catalysed by aspartate kinase: Clo1313_0873.
- Sulfate => Adenylyl sulfate. ATP + Sulfate <=> Diphosphate + Adenylyl sulfate (R00529, EC 2.7.7.4). Catalysed by bifunctional enzyme CysN/CysC: Clo1313_0120; sulfate adenylyltransferase subunit 2: Clo1313_0119.
- Pyruvate + L-Aspartate 4-semialdehyde => (2S,4S)-4-Hydroxy-2,3,4,5-tetrahydrodipicolinate. L-Aspartate 4-semialdehyde + Pyruvate <=> (2S,4S)-4-Hydroxy-2,3,4,5-tetrahydrodipicolinate + H2O (R10147, EC 4.3.3.7). Catalysed by 4-hydroxy-tetrahydrodipicolinate synthase: Clo1313_1254.
- (2S,4S)-4-Hydroxy-2,3,4,5-tetrahydrodipicolinate => 2,3,4,5-Tetrahydrodipicolinate. 2,3,4,5-Tetrahydrodipicolinate + NAD+ + H2O <=> (2S,4S)-4-Hydroxy-2,3,4,5-tetrahydrodipicolinate + NADH + H+ (R04198, EC 1.17.1.8). Catalysed by 4-hydroxy-tetrahydrodipicolinate reductase: Clo1313_1090, Clo1313_1253.
- (2S,4S)-4-Hydroxy-2,3,4,5-tetrahydrodipicolinate => 2,3,4,5-Tetrahydrodipicolinate. 2,3,4,5-Tetrahydrodipicolinate + NADP+ + H2O <=> (2S,4S)-4-Hydroxy-2,3,4,5-tetrahydrodipicolinate + NADPH + H+ (R04199, EC 1.17.1.8). Catalysed by 4-hydroxy-tetrahydrodipicolinate reductase: Clo1313_1090, Clo1313_1253.

[Other genes on the map]
- Clo1313_1255: aspartate-semialdehyde dehydrogenase [K00133; EC 1.2.1.11]

Name of this pathway: Monobactam biosynthesis - Acetivibrio thermocellus DSM 1313
KEGG pathway ctx00261
Class: Metabolism > Biosynthesis of other secondary metabolites
